Path2Models BMID000000140529: Fatty acid biosynthesis
Organism: Nitrosomonas sp. AL212
45 reactions and 13 genes.
The model assigns no subsystems; reactions are grouped by the KEGG pathway of their KEGG reaction, so a group may be only a fragment of its pathway. Arrows are two-way because the pipeline did not curate directions.

1. R07765 (MNXR1839_i), EC 1.3.1.93
   H(+) + NADH(2-) + (2E)-Octadecenoyl-[acp] <=> Octadecanoyl-[acyl-carrier protein] + NAD(+)  (intracellular)
   Genes: NAL212_2150
   KEGG R07765

2. Acyl-[acyl-carrier-protein],hydrogen-donor:oxygen oxidoreductase (MNXR59480_i), EC 1.14.19.2
   Oleoyl-[acyl-carrier protein] + 2 H2O + an oxidized electron acceptor <=> Octadecanoyl-[acyl-carrier protein] + AH2 + dioxygen  (intracellular)
   Genes: NAL212_1449
   KEGG R03370

3. Hexadecanoyl-[acyl-carrier protein]:malonyl-CoA C-acyltransferase(decarboxylating, oxoacyl- and enoyl-reducing) (MNXR1835_i), EC 1.3.1.9, 2.3.1.86
   H(+) + NADH(2-) + trans-Hexadec-2-enoyl-[acp] <=> NAD(+) + palmitoyl-[acyl-carrier protein]  (intracellular)
   Genes: NAL212_2150
   KEGG R04969

4. R07762 (MNXR36453_i), EC 2.3.1.179, 2.3.1.199, 2.3.1.41
   CO(2) + 3-Oxostearoyl-[acp] + holo-[acyl-carrier protein] <=> carboxyacetyl-[acyl-carrier protein] + palmitoyl-[acyl-carrier protein]  (intracellular)
   Genes: NAL212_0672
   KEGG R07762

5. Hexadecanoyl-[acyl-carrier protein:malonyl-CoA C-acyltransferase(decarboxylating, oxoacyl- and enoyl-reducing and thioester-hydrolysing) (MNXR1836_i), EC 1.3.1.10, 2.3.1.85
   H(+) + trans-Hexadec-2-enoyl-[acp] + NADPH <=> NADP(+) + palmitoyl-[acyl-carrier protein]  (intracellular)
   Genes: NAL212_2150
   KEGG R04970

6. R07763 (MNXR192_i), EC 1.1.1.100
   H(+) + 3-Oxostearoyl-[acp] + NADPH <=> 3-Hydroxyoctadecanoyl-[acp] + NADP(+)  (intracellular)
   Genes: NAL212_0670 or NAL212_1521
   KEGG R07763

7. R07764 (MNXR148_i), EC 4.2.1.134
   H2O + (2E)-Octadecenoyl-[acp] <=> 3-Hydroxyoctadecanoyl-[acp]  (intracellular)
   Genes: NAL212_3134
   KEGG R07764

8. (3R)-3-Hydroxypalmitoyl-[acyl-carrier-protein]:NADP+ oxidoreductase (MNXR190_i), EC 1.1.1.100, 2.3.1.85, 2.3.1.86
   H(+) + 3-oxopalmitoyl-[acyl-carrier protein] + NADPH <=> (3R)-3-Hydroxypalmitoyl-[acyl-carrier protein] + NADP(+)  (intracellular)
   Genes: NAL212_0670 or NAL212_1521
   KEGG R04543

9. (3R)-3-Hydroxypalmitoyl-[acyl-carrier-protein] hydro-lyase (MNXR146_i), EC 2.3.1.85, 2.3.1.86, 4.2.1.59, 4.2.1.61
   H2O + trans-Hexadec-2-enoyl-[acp] <=> (3R)-3-Hydroxypalmitoyl-[acyl-carrier protein]  (intracellular)
   Genes: NAL212_3134
   KEGG R04544

10. (3R)-3-Hydroxytetradecanoyl-[acyl-carrier-protein]:NADP+ oxidoreductase (MNXR188_i), EC 1.1.1.100, 2.3.1.85, 2.3.1.86
   H(+) + 3-Oxotetradecanoyl-[acp] + NADPH <=> (3R)-3-Hydroxytetradecanoyl-[acyl-carrier protein] + NADP(+)  (intracellular)
   Genes: NAL212_0670 or NAL212_1521
   KEGG R04566

11. (3R)-3-Hydroxypalmitoyl-[acyl-carrier-protein] hydro-lyase (MNXR144_i), EC 2.3.1.85, 2.3.1.86, 4.2.1.59, 4.2.1.61
   H2O + trans-Tetradec-2-enoyl-[acp] <=> (3R)-3-Hydroxytetradecanoyl-[acyl-carrier protein]  (intracellular)
   Genes: NAL212_3134
   KEGG R04568

12. (3R)-3-Hydroxydodecanoyl-[acyl-carrier-protein]:NADP+ oxidoreductase (MNXR186_i), EC 1.1.1.100, 2.3.1.85, 2.3.1.86
   H(+) + 3-Oxododecanoyl-[acp] + NADPH <=> (R)-3-Hydroxydodecanoyl-[acp] + NADP(+)  (intracellular)
   Genes: NAL212_0670 or NAL212_1521
   KEGG R04964

13. (3R)-3-Hydroxybutanoyl-[acyl-carrier-protein] hydro-lyase (MNXR142_i), EC 2.3.1.85, 2.3.1.86, 4.2.1.58, 4.2.1.59, 4.2.1.60, 4.2.1.61
   H2O + trans-Dodec-2-enoyl-[acp] <=> (R)-3-Hydroxydodecanoyl-[acp]  (intracellular)
   Genes: NAL212_3134
   KEGG R04965

14. (3R)-3-Hydroxydecanoyl-[acyl-carrier-protein]:NADP+ oxidoreductase (MNXR185_i), EC 1.1.1.100, 2.3.1.85, 2.3.1.86
   H(+) + 3-Oxodecanoyl-[acp] + NADPH <=> (3R)-3-Hydroxydecanoyl-[acyl-carrier protein] + NADP(+)  (intracellular)
   Genes: NAL212_0670 or NAL212_1521
   KEGG R04534

15. (3R)-3-Hydroxybutanoyl-[acyl-carrier-protein] hydro-lyase (MNXR141_i), EC 2.3.1.85, 2.3.1.86, 4.2.1.58, 4.2.1.59, 4.2.1.60, 4.2.1.61
   H2O + trans-Dec-2-enoyl-[acp] <=> (3R)-3-Hydroxydecanoyl-[acyl-carrier protein]  (intracellular)
   Genes: NAL212_3134
   KEGG R04535

16. (3R)-3-Hydroxyoctanoyl-[acyl-carrier-protein]:NADP+ oxidoreductase (MNXR196_i), EC 1.1.1.100, 2.3.1.85, 2.3.1.86
   H(+) + 3-Oxooctanoyl-[acp] + NADPH <=> (3R)-3-Hydroxyoctanoyl-[acyl-carrier protein] + NADP(+)  (intracellular)
   Genes: NAL212_0670 or NAL212_1521
   KEGG R04536

17. (3R)-3-Hydroxybutanoyl-[acyl-carrier-protein] hydro-lyase (MNXR152_i), EC 2.3.1.85, 2.3.1.86, 4.2.1.58, 4.2.1.59, 4.2.1.61
   H2O + trans-Oct-2-enoyl-[acp] <=> (3R)-3-Hydroxyoctanoyl-[acyl-carrier protein]  (intracellular)
   Genes: NAL212_3134
   KEGG R04537

18. (3R)-3-Hydroxyhexanoyl-[acyl-carrier-protein]:NADP+ oxidoreductase (MNXR195_i), EC 1.1.1.100, 2.3.1.85, 2.3.1.86
   H(+) + 3-Oxohexanoyl-[acp] + NADPH <=> (R)-3-Hydroxyhexanoyl-[acp] + NADP(+)  (intracellular)
   Genes: NAL212_0670 or NAL212_1521
   KEGG R04953

19. (3R)-3-Hydroxybutanoyl-[acyl-carrier-protein] hydro-lyase (MNXR151_i), EC 2.3.1.85, 2.3.1.86, 4.2.1.58, 4.2.1.59
   H2O + trans-Hex-2-enoyl-[acp] <=> (R)-3-Hydroxyhexanoyl-[acp]  (intracellular)
   Genes: NAL212_3134
   KEGG R04954

20. (3R)-3-Hydroxybutanoyl-[acyl-carrier protein]:NADP+ oxidoreductase (MNXR15709_i), EC 1.1.1.100, 2.3.1.85, 2.3.1.86
   H(+) + acetoacetyl-[acyl-carrier protein] + NADPH <=> NADP(+) + (3R)-3-Hydroxybutanoyl-[acyl-carrier protein]  (intracellular)
   Genes: NAL212_0670 or NAL212_1521
   KEGG R04533

21. (3R)-3-Hydroxybutanoyl-[acyl-carrier-protein] hydro-lyase (MNXR7646_i), EC 4.2.1.58, 4.2.1.59
   H2O + But-2-enoyl-[acyl-carrier protein] <=> (3R)-3-Hydroxybutanoyl-[acyl-carrier protein]  (intracellular)
   Genes: NAL212_3134
   KEGG R04428

22. Tetradecanoyl-[acyl-carrier protein]:malonyl-CoA C-acyltransferase(decarboxylating, oxoacyl- and enoyl-reducing and thioester-hydrolysing) (MNXR1832_i), EC 1.3.1.10, 2.3.1.85
   H(+) + trans-Tetradec-2-enoyl-[acp] + NADPH <=> NADP(+) + myristoyl-[acyl-carrier protein]  (intracellular)
   Genes: NAL212_2150
   KEGG R04967

23. Tetradecanoyl-[acyl-carrier protein]:malonyl-[acyl-carrier-protein] C-acyltransferase (decarboxylating) (MNXR36129_i), EC 2.3.1.179, 2.3.1.180, 2.3.1.41, 2.3.1.85, 2.3.1.86
   CO(2) + 3-oxopalmitoyl-[acyl-carrier protein] + holo-[acyl-carrier protein] <=> carboxyacetyl-[acyl-carrier protein] + myristoyl-[acyl-carrier protein]  (intracellular)
   Genes: NAL212_0672
   KEGG R04968

24. Acyl-[acyl-carrier-protein]:malonyl-[acyl-carrier-protein] C-acyltransferase (decarboxylating) (MNXR36022_i), EC 2.3.1.179, 2.3.1.180, 2.3.1.41, 2.3.1.85, 2.3.1.86
   acetyl-[acyl-carrier protein] + carboxyacetyl-[acyl-carrier protein] <=> acetoacetyl-[acyl-carrier protein] + CO(2) + holo-[acyl-carrier protein]  (intracellular)
   Genes: NAL212_0668 or NAL212_0672
   KEGG R04355

25. acetyl-CoA:[acyl-carrier-protein] S-acetyltransferase (MNXR35617_i), EC 2.3.1.179, 2.3.1.180, 2.3.1.38, 2.3.1.41, 2.3.1.85, 2.3.1.86
   CoA + acetyl-[acyl-carrier protein] <=> acetyl-CoA(4-) + holo-[acyl-carrier protein]  (intracellular)
   Genes: NAL212_0668
   KEGG R01624

26. dodecanoyl-[acyl-carrier-protein]:malonyl-[acyl-carrier-protein] C-acyltransferase (decarboxylating) (MNXR54913_i), EC 2.3.1.179, 2.3.1.180, 2.3.1.41, 2.3.1.85, 2.3.1.86
   CO(2) + 3-Oxotetradecanoyl-[acp] + holo-[acyl-carrier protein] <=> carboxyacetyl-[acyl-carrier protein] + a dodecanoyl-[acp]  (intracellular)
   Genes: NAL212_0672
   KEGG R04726

27. Dodecanoyl-[acyl-carrier protein]:malonyl-CoA C-acyltransferase(decarboxylating, oxoacyl- and enoyl-reducing) (MNXR55308_i), EC 1.3.1.9, 2.3.1.86
   H(+) + NADH(2-) + trans-Dodec-2-enoyl-[acp] <=> a dodecanoyl-[acp] + NAD(+)  (intracellular)
   Genes: NAL212_2150
   KEGG R04724

28. Dodecanoyl-[acyl-carrier protein]: malonyl-CoA C-acyltransferase(decarboxylating, oxoacyl- and enoyl-reducing and thioester-hydrolysing) (MNXR55309_i), EC 1.3.1.10, 2.3.1.85
   H(+) + trans-Dodec-2-enoyl-[acp] + NADPH <=> NADP(+) + a dodecanoyl-[acp]  (intracellular)
   Genes: NAL212_2150
   KEGG R04725

29. Dodecanoyl-[acyl-carrier-protein] hydrolase (MNXR36855_i), EC 3.1.2.14, 3.1.2.21
   H2O + a dodecanoyl-[acp] <=> H(+) + laurate + holo-[acyl-carrier protein]  (intracellular)
   KEGG R04014

30. Decanoyl-[acyl-carrier protein]:malonyl-[acyl-carrier-protein] C-acyltransferase (decarboxylating) (MNXR36128_i), EC 2.3.1.179, 2.3.1.180, 2.3.1.41, 2.3.1.85, 2.3.1.86
   CO(2) + 3-Oxododecanoyl-[acp] + holo-[acyl-carrier protein] <=> decanoyl-[acyl-carrier protein] + carboxyacetyl-[acyl-carrier protein]  (intracellular)
   Genes: NAL212_0672
   KEGG R04963

31. Decanoyl-[acyl-carrier protein]:malonyl-CoA C-acyltransferase(decarboxylating, oxoacyl- and enoyl-reducing) (MNXR1825_i), EC 1.3.1.9, 2.3.1.86
   H(+) + NADH(2-) + trans-Dec-2-enoyl-[acp] <=> decanoyl-[acyl-carrier protein] + NAD(+)  (intracellular)
   Genes: NAL212_2150
   KEGG R04961

32. Decanoyl-[acyl-carrier protein]:malonyl-CoA C-acyltransferase(decarboxylating, oxoacyl- and enoyl-reducing and thioester-hydrolysing) (MNXR1826_i), EC 1.3.1.10, 2.3.1.85
   H(+) + trans-Dec-2-enoyl-[acp] + NADPH <=> decanoyl-[acyl-carrier protein] + NADP(+)  (intracellular)
   Genes: NAL212_2150
   KEGG R04962

33. Octanoyl-[acyl-carrier protein]:malonyl-CoA C-acyltransferase(decarboxylating, oxoacyl- and enoyl-reducing and thioester-hydrolysing) (MNXR1848_i), EC 1.3.1.10, 2.3.1.85
   H(+) + trans-Oct-2-enoyl-[acp] + NADPH <=> NADP(+) + octanoyl-[acyl-carrier protein]  (intracellular)
   Genes: NAL212_2150
   KEGG R04959

34. Hexanoyl-[acyl-carrier protein]:oxoacyl- and enoyl-reducing and thioester-hydrolysing) (MNXR1846_i), EC 1.3.1.10, 2.3.1.85
   H(+) + trans-Hex-2-enoyl-[acp] + NADPH <=> Hexanoyl-[acp] + NADP(+)  (intracellular)
   Genes: NAL212_2150
   KEGG R04956

35. hexanoyl-[acyl-carrier protein]:malonyl-[acyl-carrier-protein] C-acyltransferase (decarboxylating) (MNXR36126_i), EC 2.3.1.179, 2.3.1.180, 2.3.1.41, 2.3.1.85, 2.3.1.86
   CO(2) + 3-Oxooctanoyl-[acp] + holo-[acyl-carrier protein] <=> carboxyacetyl-[acyl-carrier protein] + Hexanoyl-[acp]  (intracellular)
   Genes: NAL212_0672
   KEGG R04957

36. Hexanoyl-[acyl-carrier protein]:malonyl-CoA C-acyltransferase(decarboxylating, oxoacyl- and enoyl-reducing) (MNXR1845_i), EC 1.3.1.9, 2.3.1.86
   H(+) + NADH(2-) + trans-Hex-2-enoyl-[acp] <=> Hexanoyl-[acp] + NAD(+)  (intracellular)
   Genes: NAL212_2150
   KEGG R04955

37. Tetradecanoyl-[acyl-carrier protein]:malonyl-CoA C-acyltransferase(decarboxylating, oxoacyl- and enoyl-reducing) (MNXR1831_i), EC 1.3.1.9, 2.3.1.86
   H(+) + NADH(2-) + trans-Tetradec-2-enoyl-[acp] <=> myristoyl-[acyl-carrier protein] + NAD(+)  (intracellular)
   Genes: NAL212_2150
   KEGG R04966

38. Octanoyl-[acyl-carrier protein]:malonyl-CoA C-acyltransferase(decarboxylating, oxoacyl- and enoyl-reducing) (MNXR1847_i), EC 1.3.1.9, 2.3.1.86
   H(+) + NADH(2-) + trans-Oct-2-enoyl-[acp] <=> NAD(+) + octanoyl-[acyl-carrier protein]  (intracellular)
   Genes: NAL212_2150
   KEGG R04958

39. Butyryl-[acyl-carrier protein]:malonyl-CoA C-acyltransferase(decarboxylating, oxoacyl- and enoyl-reducing) (MNXR1843_i), EC 1.3.1.9, 2.3.1.86
   H(+) + NADH(2-) + But-2-enoyl-[acyl-carrier protein] <=> Butyryl-[acp] + NAD(+)  (intracellular)
   Genes: NAL212_2150
   KEGG R04429

40. butyryl-[acyl-carrier protein]:malonyl-[acyl-carrier-protein] C-acyltransferase (decarboxylating) (MNXR36125_i), EC 2.3.1.179, 2.3.1.180, 2.3.1.41, 2.3.1.85, 2.3.1.86
   CO(2) + 3-Oxohexanoyl-[acp] + holo-[acyl-carrier protein] <=> carboxyacetyl-[acyl-carrier protein] + Butyryl-[acp]  (intracellular)
   Genes: NAL212_0672
   KEGG R04952

41. Butyryl-[acyl-carrier protein]:malonyl-CoA C-acyltransferase(decarboxylating, oxoacyl- and enoyl-reducing and thioester-hydrolysing) (MNXR1844_i), EC 1.3.1.10
   H(+) + But-2-enoyl-[acyl-carrier protein] + NADPH <=> Butyryl-[acp] + NADP(+)  (intracellular)
   Genes: NAL212_2150
   KEGG R04430

42. Octanoyl-[acyl-carrier protein]:malonyl-[acyl-carrier-protein] C-acyltransferase (decarboxylating) (MNXR36127_i), EC 2.3.1.179, 2.3.1.180, 2.3.1.41, 2.3.1.85, 2.3.1.86
   CO(2) + 3-Oxodecanoyl-[acp] + holo-[acyl-carrier protein] <=> carboxyacetyl-[acyl-carrier protein] + octanoyl-[acyl-carrier protein]  (intracellular)
   Genes: NAL212_0672
   KEGG R04960

43. Malonyl-CoA:[acyl-carrier-protein] S-malonyltransferase (MNXR35619_i), EC 2.3.1.0, 2.3.1.39, 2.3.1.85, 2.3.1.86
   CoA + carboxyacetyl-[acyl-carrier protein] <=> malonyl-CoA(5-) + holo-[acyl-carrier protein]  (intracellular)
   Genes: NAL212_0669
   KEGG R01626

44. Acetyl-CoA:carbon-dioxide ligase (ADP-forming) (MNXR358_i), EC 6.4.1.2
   H(+) + malonyl-CoA(5-) + ADP + phosphate <=> acetyl-CoA(4-) + ATP + bicarbonate  (intracellular)
   Genes: NAL212_0382 or NAL212_0383 or NAL212_0786 or NAL212_0980
   KEGG R00742

45. Palmitate:CoA ligase (AMP-forming) (MNXR2003_i), EC 6.2.1.12, 6.2.1.3
   diphosphate(3-) + AMP + palmitoyl-CoA <=> palmitate + CoA + ATP  (intracellular)
   Genes: NAL212_1478
   KEGG R01280

Genes: NAL212_2150, NAL212_3134, NAL212_0672, NAL212_0670, NAL212_1521, NAL212_0668, NAL212_0669, NAL212_1478, NAL212_0382, NAL212_0383, NAL212_0786, NAL212_0980, NAL212_1449